Cardiolipin Biosynthesis CL(18:2(9Z,12Z)/22:6(4Z,7Z,10Z,13Z,16Z,19Z)/18:0/20:3(11Z,14Z,17Z)) (SMP0342747)

Organism: Mus musculus
Category: Metabolite Pathway / Metabolic

Description:
Cardiolipin (CL) is an important component of the inner mitochondrial membrane where it constitutes about 20% of the total lipid composition. It is essential for the optimal function of numerous enzymes that are involved in mitochondrial energy metabolism (Wikipedia). Cardiolipin biosynthesis occurs mainly in the mitochondria, but there also exists an alternative synthesis route for CDP-diacylglycerol that takes place in the endoplasmic reticulum. This second route may supplement this pathway. All membrane-localized enzymes are coloured dark green in the image. First, dihydroxyacetone phosphate (or glycerone phosphate) from glycolysis is used by the cytosolic enzyme glycerol-3-phosphate dehydrogenase [NAD(+)] to synthesize sn-glycerol 3-phosphate. Second, the mitochondrial outer membrane enzyme glycerol-3-phosphate acyltransferase esterifies an acyl-group to the sn-1 position of sn-glycerol 3-phosphate to form 1-acyl-sn-glycerol 3-phosphate (lysophosphatidic acid or LPA). Third, the enzyme 1-acyl-sn-glycerol-3-phosphate acyltransferase converts LPA into phosphatidic acid (PA or 1,2-diacyl-sn-glycerol 3-phosphate) by esterifying an acyl-group to the sn-2 position of the glycerol backbone. PA is then transferred to the inner mitochondrial membrane to continue cardiolipin synthesis. Fourth, magnesium-dependent phosphatidate cytidylyltransferase catalyzes the conversion of PA into CDP-diacylglycerol. Fifth, CDP-diacylglycerol--glycerol-3-phosphate 3-phosphatidyltransferase synthesizes phosphatidylglycerophosphate (PGP). Sixth, phosphatidylglycerophosphatase and protein-tyrosine phosphatase dephosphorylates PGP to form phosphatidylglycerol (PG). Last, cardiolipin synthase catalyzes the synthesis of cardiolipin by transferring a phosphatidyl group from a second CDP-diacylglycerol to PG. It requires a divalent metal cation cofactor.

References:
PMID 3027100, PMID 3755721, PMID 3015943, PMID 1721057, PMID 16682971, PMID 16141072